Cardiolipin Biosynthesis CL(18:2(9Z,12Z)/20:4(5Z,8Z,11Z,14Z)/18:2(9Z,12Z)/22:5(4Z,7Z,10Z,13Z,16Z)) (SMP0071866, PW072882)

Organism: Mus musculus
Category: Metabolite Pathway / Metabolic
Propagated by homology from SMP0029453

Summary:
Cardiolipin (CL) is an important component of the inner mitochondrial membrane where it constitutes about 20% of the total lipid composition. It is essential for the optimal function of numerous enzymes that are involved in mitochondrial energy metabolism (Wikipedia). Cardiolipin biosynthesis occurs mainly in the mitochondria, but there also exists an alternative synthesis route for CDP-diacylglycerol that takes place in the endoplasmic reticulum. This second route may supplement this pathway. All membrane-localized enzymes are coloured dark green in the image. First, dihydroxyacetone phosphate (or glycerone phosphate) from glycolysis is used by the cytosolic enzyme glycerol-3-phosphate dehydrogenase [NAD(+)] to synthesize sn-glycerol 3-phosphate. Second, the mitochondrial outer membrane enzyme glycerol-3-phosphate acyltransferase esterifies an acyl-group to the sn-1 position of sn-glycerol 3-phosphate to form 1-acyl-sn-glycerol 3-phosphate (lysophosphatidic acid or LPA). Third, the enzyme 1-acyl-sn-glycerol-3-phosphate acyltransferase converts LPA into phosphatidic acid (PA or 1,2-diacyl-sn-glycerol 3-phosphate) by esterifying an acyl-group to the sn-2 position of the glycerol backbone. PA is then transferred to the inner mitochondrial membrane to continue cardiolipin synthesis. Fourth, magnesium-dependent phosphatidate cytidylyltransferase catalyzes the conversion of PA into CDP-diacylglycerol. Fifth, CDP-diacylglycerol--glycerol-3-phosphate 3-phosphatidyltransferase synthesizes phosphatidylglycerophosphate (PGP). Sixth, phosphatidylglycerophosphatase and protein-tyrosine phosphatase dephosphorylates PGP to form phosphatidylglycerol (PG). Last, cardiolipin synthase catalyzes the synthesis of cardiolipin by transferring a phosphatidyl group from a second CDP-diacylglycerol to PG. It requires a divalent metal cation cofactor.

Steps:
1. NADH + Dihydroxyacetone phosphate + Hydrogen Ion => NAD + Glycerol 3-phosphate; catalysed by Glycerol-3-phosphate dehydrogenase [NAD(+)], cytoplasmic (Gpd1)
2. Linoleoyl-CoA + Glycerol 3-phosphate => Coenzyme A + LPA(18:2(9Z,12Z)/0:0); catalysed by Glycerol-3-phosphate acyltransferase 1, mitochondrial (Gpam)
3. Arachidonyl-CoA + LPA(18:2(9Z,12Z)/0:0) => Coenzyme A + PA(18:2(9Z,12Z)/20:4(5Z,8Z,11Z,14Z)); catalysed by 1-acyl-sn-glycerol-3-phosphate acyltransferase epsilon (Agpat5)
4. Transport: PA(18:2(9Z,12Z)/20:4(5Z,8Z,11Z,14Z)) [Mitochondrial Outer Membrane] => PA(18:2(9Z,12Z)/20:4(5Z,8Z,11Z,14Z)) [Mitochondrial Inner Membrane]
5. Cytidine triphosphate + PA(18:2(9Z,12Z)/20:4(5Z,8Z,11Z,14Z)) => CDP-DG(18:2(9Z,12Z)/20:4(5Z,8Z,11Z,14Z)) + Pyrophosphate; catalysed by Phosphatidate cytidylyltransferase 2 (Cds2); EC 2.7.7.41
6. CDP-DG(18:2(9Z,12Z)/20:4(5Z,8Z,11Z,14Z)) + Glycerol 3-phosphate => Cytidine monophosphate + PGP(18:2(9Z,12Z)/20:4(5Z,8Z,11Z,14Z)); catalysed by CDP-diacylglycerol--glycerol-3-phosphate 3-phosphatidyltransferase, mitochondrial (Pgs1); EC 2.7.8.5
7. Water + PGP(18:2(9Z,12Z)/20:4(5Z,8Z,11Z,14Z)) => PG(18:2(9Z,12Z)/20:4(5Z,8Z,11Z,14Z)) + Phosphate; catalysed by Phosphatidylglycerophosphatase and protein-tyrosine phosphatase 1 (Ptpmt1)
8. PG(18:2(9Z,12Z)/20:4(5Z,8Z,11Z,14Z)) + CDP-DG(18:2(9Z,12Z)/22:5(4Z,7Z,10Z,13Z,16Z)) => Cytidine monophosphate + CL(18:2(9Z,12Z)/20:4(5Z,8Z,11Z,14Z)/18:2(9Z,12Z)/22:5(4Z,7Z,10Z,13Z,16Z)); catalysed by Cardiolipin synthase (CMP-forming) (Crls1)

Linked pathways:
Glycolysis via Dihydroxyacetone phosphate

Proteins:
Glycerol-3-phosphate acyltransferase 1, mitochondrial (Gpam, Q61586); Phosphatidylglycerophosphatase and protein-tyrosine phosphatase 1 (Ptpmt1, Q66GT5); CDP-diacylglycerol--glycerol-3-phosphate 3-phosphatidyltransferase, mitochondrial (Pgs1, Q8BHF7); Phosphatidate cytidylyltransferase 2 (Cds2, Q99L43); 1-acyl-sn-glycerol-3-phosphate acyltransferase epsilon (Agpat5, Q9D1E8); Cardiolipin synthase (CMP-forming) (Crls1, Q80ZM8); Glycerol-3-phosphate dehydrogenase [NAD(+)], cytoplasmic (Gpd1, P13707)

Metabolites:
Arachidonyl-CoA; CDP-DG(18:2(9Z,12Z)/20:4(5Z,8Z,11Z,14Z)); CDP-DG(18:2(9Z,12Z)/22:5(4Z,7Z,10Z,13Z,16Z)); CL(18:2(9Z,12Z)/20:4(5Z,8Z,11Z,14Z)/18:2(9Z,12Z)/22:5(4Z,7Z,10Z,13Z,16Z)); Coenzyme A; Cytidine monophosphate; Cytidine triphosphate; Dihydroxyacetone phosphate; Glycerol 3-phosphate; Hydrogen Ion; LPA(18:2(9Z,12Z)/0:0); Linoleoyl-CoA; NAD; NADH; PA(18:2(9Z,12Z)/20:4(5Z,8Z,11Z,14Z)); PG(18:2(9Z,12Z)/20:4(5Z,8Z,11Z,14Z)); PGP(18:2(9Z,12Z)/20:4(5Z,8Z,11Z,14Z)); Phosphate; Pyrophosphate; Water

References:
PMID 22409430